Pathway: Metabolic pathways - Yersinia aldovae (part 1 of 9)
KEGG pathway yal01100
Organism: Yersinia aldovae (Prokaryotes > Bacteria > Enterobacteria > Yersinia)
The steps and any description are KEGG's general ones. This genome's genes are matched to them by orthology.
Class: Pathway map

## Fatty acid biosynthesis, elongation (module M00083, complete in this genome)
(1) Acetyl-[acyl-carrier protein] + Malonyl-[acyl-carrier protein] <=> Acetoacetyl-[acp]. Acetyl-[acyl-carrier protein] + Malonyl-[acyl-carrier protein] <=> Acetoacetyl-[acp] + CO2 + Acyl-carrier protein (R04355, EC 2.3.1.179, 2.3.1.41). Catalysed by 3-oxoacyl-[acyl-carrier-protein] synthase I: fabB (AT01_1228), AT01_3397; 3-oxoacyl-[acyl-carrier-protein] synthase II: AT01_3322, AT01_3400, fabF (AT01_884).
(2) Acetoacetyl-[acp] <=> (3R)-3-Hydroxybutanoyl-[acyl-carrier protein]. (3R)-3-Hydroxybutanoyl-[acyl-carrier protein] + NADP+ <=> Acetoacetyl-[acp] + NADPH + H+ (R04533, EC 1.1.1.100). Catalysed by 3-oxoacyl-[acyl-carrier protein] reductase: AT01_3325, AT01_3399, fabG (AT01_886).
(3) (3R)-3-Hydroxybutanoyl-[acyl-carrier protein] <=> But-2-enoyl-[acyl-carrier protein]. (3R)-3-Hydroxybutanoyl-[acyl-carrier protein] <=> But-2-enoyl-[acyl-carrier protein] + H2O (R04428, EC 4.2.1.59). Catalysed by 3-hydroxyacyl-[acyl-carrier protein] dehydratase / trans-2-decenoyl-[acyl-carrier protein] isomerase: fabA (AT01_938); 3-hydroxyacyl-[acyl-carrier-protein] dehydratase: fabZ (AT01_1586).
(4) But-2-enoyl-[acyl-carrier protein] <=> Butyryl-[acp]. Butyryl-[acp] + NAD+ <=> But-2-enoyl-[acyl-carrier protein] + NADH + H+ (R04429, EC 1.3.1.9). Catalysed by enoyl-[acyl-carrier protein] reductase / trans-2-enoyl-CoA reductase (NAD+): AT01_2511.
(5) Butyryl-[acp] + Malonyl-[acyl-carrier protein] <=> 3-Oxohexanoyl-[acp]. Butyryl-[acp] + Malonyl-[acyl-carrier protein] <=> 3-Oxohexanoyl-[acp] + CO2 + Acyl-carrier protein (R04952, EC 2.3.1.179, 2.3.1.41). Catalysed by 3-oxoacyl-[acyl-carrier-protein] synthase I: fabB, AT01_3397; 3-oxoacyl-[acyl-carrier-protein] synthase II: AT01_3322, AT01_3400, fabF.
(6) 3-Oxohexanoyl-[acp] <=> (3R)-3-Hydroxyhexanoyl-[acyl-carrier protein]. (3R)-3-Hydroxyhexanoyl-[acyl-carrier protein] + NADP+ <=> 3-Oxohexanoyl-[acp] + NADPH + H+ (R04953, EC 1.1.1.100). Catalysed by 3-oxoacyl-[acyl-carrier protein] reductase: AT01_3325, AT01_3399, fabG.
(7) (3R)-3-Hydroxyhexanoyl-[acyl-carrier protein] <=> trans-Hex-2-enoyl-[acp]. (3R)-3-Hydroxyhexanoyl-[acyl-carrier protein] <=> trans-Hex-2-enoyl-[acp] + H2O (R04954, EC 4.2.1.59). Catalysed by 3-hydroxyacyl-[acyl-carrier protein] dehydratase / trans-2-decenoyl-[acyl-carrier protein] isomerase: fabA; 3-hydroxyacyl-[acyl-carrier-protein] dehydratase: fabZ.
(8) trans-Hex-2-enoyl-[acp] <=> Hexanoyl-[acp]. Hexanoyl-[acp] + NAD+ <=> trans-Hex-2-enoyl-[acp] + NADH + H+ (R04955, EC 1.3.1.9). Catalysed by enoyl-[acyl-carrier protein] reductase / trans-2-enoyl-CoA reductase (NAD+): AT01_2511.
(9) Hexanoyl-[acp] + Malonyl-[acyl-carrier protein] <=> 3-Oxooctanoyl-[acp]. Hexanoyl-[acp] + Malonyl-[acyl-carrier protein] <=> 3-Oxooctanoyl-[acp] + CO2 + Acyl-carrier protein (R04957, EC 2.3.1.179, 2.3.1.41). Catalysed by 3-oxoacyl-[acyl-carrier-protein] synthase I: fabB, AT01_3397; 3-oxoacyl-[acyl-carrier-protein] synthase II: AT01_3322, AT01_3400, fabF.
(10) 3-Oxooctanoyl-[acp] <=> (3R)-3-Hydroxyoctanoyl-[acyl-carrier protein]. (3R)-3-Hydroxyoctanoyl-[acyl-carrier protein] + NADP+ <=> 3-Oxooctanoyl-[acp] + NADPH + H+ (R04536, EC 1.1.1.100). Catalysed by 3-oxoacyl-[acyl-carrier protein] reductase: AT01_3325, AT01_3399, fabG.
(11) (3R)-3-Hydroxyoctanoyl-[acyl-carrier protein] <=> trans-Oct-2-enoyl-[acp]. (3R)-3-Hydroxyoctanoyl-[acyl-carrier protein] <=> trans-Oct-2-enoyl-[acp] + H2O (R04537, EC 4.2.1.59). Catalysed by 3-hydroxyacyl-[acyl-carrier protein] dehydratase / trans-2-decenoyl-[acyl-carrier protein] isomerase: fabA; 3-hydroxyacyl-[acyl-carrier-protein] dehydratase: fabZ.
(12) trans-Oct-2-enoyl-[acp] <=> Octanoyl-[acp]. Octanoyl-[acp] + NAD+ <=> trans-Oct-2-enoyl-[acp] + NADH + H+ (R04958, EC 1.3.1.9). Catalysed by enoyl-[acyl-carrier protein] reductase / trans-2-enoyl-CoA reductase (NAD+): AT01_2511.
(13) Octanoyl-[acp] + Malonyl-[acyl-carrier protein] <=> 3-Oxodecanoyl-[acp]. Octanoyl-[acp] + Malonyl-[acyl-carrier protein] <=> 3-Oxodecanoyl-[acp] + CO2 + Acyl-carrier protein (R04960, EC 2.3.1.179, 2.3.1.41). Catalysed by 3-oxoacyl-[acyl-carrier-protein] synthase I: fabB, AT01_3397; 3-oxoacyl-[acyl-carrier-protein] synthase II: AT01_3322, AT01_3400, fabF.
(14) 3-Oxodecanoyl-[acp] <=> (3R)-3-Hydroxydecanoyl-[acyl-carrier protein]. (3R)-3-Hydroxydecanoyl-[acyl-carrier protein] + NADP+ <=> 3-Oxodecanoyl-[acp] + NADPH (R04534, EC 1.1.1.100). Catalysed by 3-oxoacyl-[acyl-carrier protein] reductase: AT01_3325, AT01_3399, fabG.
(15) (3R)-3-Hydroxydecanoyl-[acyl-carrier protein] <=> trans-Dec-2-enoyl-[acp]. (3R)-3-Hydroxydecanoyl-[acyl-carrier protein] <=> trans-Dec-2-enoyl-[acp] + H2O (R04535, EC 4.2.1.59). Catalysed by 3-hydroxyacyl-[acyl-carrier protein] dehydratase / trans-2-decenoyl-[acyl-carrier protein] isomerase: fabA; 3-hydroxyacyl-[acyl-carrier-protein] dehydratase: fabZ.
(16) trans-Dec-2-enoyl-[acp] <=> Decanoyl-[acp]. Decanoyl-[acp] + NAD+ <=> trans-Dec-2-enoyl-[acp] + NADH + H+ (R04961, EC 1.3.1.9). Catalysed by enoyl-[acyl-carrier protein] reductase / trans-2-enoyl-CoA reductase (NAD+): AT01_2511.
(17) Decanoyl-[acp] + Malonyl-[acyl-carrier protein] <=> 3-Oxododecanoyl-[acp]. Decanoyl-[acp] + Malonyl-[acyl-carrier protein] <=> 3-Oxododecanoyl-[acp] + CO2 + Acyl-carrier protein (R04963, EC 2.3.1.179, 2.3.1.41). Catalysed by 3-oxoacyl-[acyl-carrier-protein] synthase I: fabB, AT01_3397; 3-oxoacyl-[acyl-carrier-protein] synthase II: AT01_3322, AT01_3400, fabF.
(18) 3-Oxododecanoyl-[acp] <=> (3R)-3-Hydroxydodecanoyl-[acyl-carrier protein]. (3R)-3-Hydroxydodecanoyl-[acyl-carrier protein] + NADP+ <=> 3-Oxododecanoyl-[acp] + NADPH + H+ (R04964, EC 1.1.1.100). Catalysed by 3-oxoacyl-[acyl-carrier protein] reductase: AT01_3325, AT01_3399, fabG.
(19) (3R)-3-Hydroxydodecanoyl-[acyl-carrier protein] <=> trans-Dodec-2-enoyl-[acp]. (3R)-3-Hydroxydodecanoyl-[acyl-carrier protein] <=> trans-Dodec-2-enoyl-[acp] + H2O (R04965, EC 4.2.1.59). Catalysed by 3-hydroxyacyl-[acyl-carrier protein] dehydratase / trans-2-decenoyl-[acyl-carrier protein] isomerase: fabA; 3-hydroxyacyl-[acyl-carrier-protein] dehydratase: fabZ.
(20) trans-Dodec-2-enoyl-[acp] <=> Dodecanoyl-[acyl-carrier protein]. Dodecanoyl-[acyl-carrier protein] + NAD+ <=> trans-Dodec-2-enoyl-[acp] + NADH + H+ (R04724, EC 1.3.1.9). Catalysed by enoyl-[acyl-carrier protein] reductase / trans-2-enoyl-CoA reductase (NAD+): AT01_2511.
(21) Dodecanoyl-[acyl-carrier protein] + Malonyl-[acyl-carrier protein] <=> 3-Oxotetradecanoyl-[acp]. Dodecanoyl-[acyl-carrier protein] + Malonyl-[acyl-carrier protein] <=> 3-Oxotetradecanoyl-[acp] + CO2 + Acyl-carrier protein (R04726, EC 2.3.1.179, 2.3.1.41). Catalysed by 3-oxoacyl-[acyl-carrier-protein] synthase I: fabB, AT01_3397; 3-oxoacyl-[acyl-carrier-protein] synthase II: AT01_3322, AT01_3400, fabF.
(22) 3-Oxotetradecanoyl-[acp] <=> (3R)-3-Hydroxytetradecanoyl-[acyl-carrier protein]. (3R)-3-Hydroxytetradecanoyl-[acyl-carrier protein] + NADP+ <=> 3-Oxotetradecanoyl-[acp] + NADPH + H+ (R04566, EC 1.1.1.100). Catalysed by 3-oxoacyl-[acyl-carrier protein] reductase: AT01_3325, AT01_3399, fabG.
(23) (3R)-3-Hydroxytetradecanoyl-[acyl-carrier protein] <=> trans-Tetradec-2-enoyl-[acp]. (3R)-3-Hydroxytetradecanoyl-[acyl-carrier protein] <=> trans-Tetradec-2-enoyl-[acp] + H2O (R04568, EC 4.2.1.59). Catalysed by 3-hydroxyacyl-[acyl-carrier protein] dehydratase / trans-2-decenoyl-[acyl-carrier protein] isomerase: fabA; 3-hydroxyacyl-[acyl-carrier-protein] dehydratase: fabZ.
(24) trans-Tetradec-2-enoyl-[acp] <=> Tetradecanoyl-[acp]. Tetradecanoyl-[acp] + NAD+ <=> trans-Tetradec-2-enoyl-[acp] + NADH + H+ (R04966, EC 1.3.1.9). Catalysed by enoyl-[acyl-carrier protein] reductase / trans-2-enoyl-CoA reductase (NAD+): AT01_2511.
(25) Tetradecanoyl-[acp] + Malonyl-[acyl-carrier protein] <=> 3-Oxohexadecanoyl-[acp]. Tetradecanoyl-[acp] + Malonyl-[acyl-carrier protein] <=> 3-Oxohexadecanoyl-[acp] + CO2 + Acyl-carrier protein (R04968, EC 2.3.1.179, 2.3.1.41). Catalysed by 3-oxoacyl-[acyl-carrier-protein] synthase I: fabB, AT01_3397; 3-oxoacyl-[acyl-carrier-protein] synthase II: AT01_3322, AT01_3400, fabF.
(26) 3-Oxohexadecanoyl-[acp] <=> (3R)-3-Hydroxypalmitoyl-[acyl-carrier protein]. (3R)-3-Hydroxypalmitoyl-[acyl-carrier protein] + NADP+ <=> 3-Oxohexadecanoyl-[acp] + NADPH + H+ (R04543, EC 1.1.1.100). Catalysed by 3-oxoacyl-[acyl-carrier protein] reductase: AT01_3325, AT01_3399, fabG.
(27) (3R)-3-Hydroxypalmitoyl-[acyl-carrier protein] <=> trans-Hexadec-2-enoyl-[acp]. (3R)-3-Hydroxypalmitoyl-[acyl-carrier protein] <=> trans-Hexadec-2-enoyl-[acp] + H2O (R04544, EC 4.2.1.59). Catalysed by 3-hydroxyacyl-[acyl-carrier protein] dehydratase / trans-2-decenoyl-[acyl-carrier protein] isomerase: fabA; 3-hydroxyacyl-[acyl-carrier-protein] dehydratase: fabZ.
(28) trans-Hexadec-2-enoyl-[acp] <=> Hexadecanoyl-[acp]. Hexadecanoyl-[acp] + NAD+ <=> trans-Hexadec-2-enoyl-[acp] + NADH + H+ (R04969, EC 1.3.1.9). Catalysed by enoyl-[acyl-carrier protein] reductase / trans-2-enoyl-CoA reductase (NAD+): AT01_2511.

## beta-Oxidation (module M00087, complete in this genome)
(1) Palmitoyl-CoA <=> trans-Hexadec-2-enoyl-CoA. Palmitoyl-CoA + FAD <=> trans-Hexadec-2-enoyl-CoA + FADH2 (R01279, EC 1.3.99.-). Catalysed by acyl-CoA dehydrogenase: AT01_1535.
(2) trans-Hexadec-2-enoyl-CoA <=> (S)-3-Hydroxyhexadecanoyl-CoA. (S)-3-Hydroxyhexadecanoyl-CoA <=> trans-Hexadec-2-enoyl-CoA + H2O (R04738, EC 4.2.1.17). Catalysed by 3-hydroxyacyl-CoA dehydrogenase / enoyl-CoA hydratase / 3-hydroxybutyryl-CoA epimerase: fadJ (AT01_1238); 3-hydroxyacyl-CoA dehydrogenase / enoyl-CoA hydratase / 3-hydroxybutyryl-CoA epimerase / enoyl-CoA isomerase: fadB (AT01_2202).
(3) (S)-3-Hydroxyhexadecanoyl-CoA <=> 3-Oxopalmitoyl-CoA. (S)-3-Hydroxyhexadecanoyl-CoA + NAD+ <=> 3-Oxopalmitoyl-CoA + NADH + H+ (R04737, EC 1.1.1.35). Catalysed by 3-hydroxyacyl-CoA dehydrogenase / enoyl-CoA hydratase / 3-hydroxybutyryl-CoA epimerase: fadJ; 3-hydroxyacyl-CoA dehydrogenase / enoyl-CoA hydratase / 3-hydroxybutyryl-CoA epimerase / enoyl-CoA isomerase: fadB.
(4) 3-Oxopalmitoyl-CoA <=> Tetradecanoyl-CoA + Acetyl-CoA. Tetradecanoyl-CoA + Acetyl-CoA <=> CoA + 3-Oxopalmitoyl-CoA (R03991, EC 2.3.1.16). Catalysed by acetyl-CoA acyltransferase: fadI (AT01_1239), fadA (AT01_2203).
(5) Tetradecanoyl-CoA <=> trans-Tetradec-2-enoyl-CoA. Tetradecanoyl-CoA + FAD <=> trans-Tetradec-2-enoyl-CoA + FADH2 (R03990, EC 1.3.99.-). Catalysed by acyl-CoA dehydrogenase: AT01_1535.
(6) trans-Tetradec-2-enoyl-CoA <=> (S)-3-Hydroxytetradecanoyl-CoA. (S)-3-Hydroxytetradecanoyl-CoA <=> trans-Tetradec-2-enoyl-CoA + H2O (R04740, EC 4.2.1.17). Catalysed by 3-hydroxyacyl-CoA dehydrogenase / enoyl-CoA hydratase / 3-hydroxybutyryl-CoA epimerase: fadJ; 3-hydroxyacyl-CoA dehydrogenase / enoyl-CoA hydratase / 3-hydroxybutyryl-CoA epimerase / enoyl-CoA isomerase: fadB.
(7) (S)-3-Hydroxytetradecanoyl-CoA <=> 3-Oxotetradecanoyl-CoA. (S)-3-Hydroxytetradecanoyl-CoA + NAD+ <=> 3-Oxotetradecanoyl-CoA + NADH (R04739, EC 1.1.1.35). Catalysed by 3-hydroxyacyl-CoA dehydrogenase / enoyl-CoA hydratase / 3-hydroxybutyryl-CoA epimerase: fadJ; 3-hydroxyacyl-CoA dehydrogenase / enoyl-CoA hydratase / 3-hydroxybutyryl-CoA epimerase / enoyl-CoA isomerase: fadB.
(8) 3-Oxotetradecanoyl-CoA <=> Lauroyl-CoA + Acetyl-CoA. Lauroyl-CoA + Acetyl-CoA <=> CoA + 3-Oxotetradecanoyl-CoA (R03858, EC 2.3.1.16). Catalysed by acetyl-CoA acyltransferase: fadI, fadA.
(9) Lauroyl-CoA <=> 2-trans-Dodecenoyl-CoA. Lauroyl-CoA + FAD <=> 2-trans-Dodecenoyl-CoA + FADH2 (R03857, EC 1.3.99.-). Catalysed by acyl-CoA dehydrogenase: AT01_1535.
(10) 2-trans-Dodecenoyl-CoA <=> (S)-3-Hydroxydodecanoyl-CoA. (S)-3-Hydroxydodecanoyl-CoA <=> 2-trans-Dodecenoyl-CoA + H2O (R04170, EC 4.2.1.17). Catalysed by 3-hydroxyacyl-CoA dehydrogenase / enoyl-CoA hydratase / 3-hydroxybutyryl-CoA epimerase: fadJ; 3-hydroxyacyl-CoA dehydrogenase / enoyl-CoA hydratase / 3-hydroxybutyryl-CoA epimerase / enoyl-CoA isomerase: fadB.
(11) (S)-3-Hydroxydodecanoyl-CoA <=> 3-Oxododecanoyl-CoA. (S)-3-Hydroxydodecanoyl-CoA + NAD+ <=> 3-Oxododecanoyl-CoA + NADH + H+ (R04741, EC 1.1.1.35). Catalysed by 3-hydroxyacyl-CoA dehydrogenase / enoyl-CoA hydratase / 3-hydroxybutyryl-CoA epimerase: fadJ; 3-hydroxyacyl-CoA dehydrogenase / enoyl-CoA hydratase / 3-hydroxybutyryl-CoA epimerase / enoyl-CoA isomerase: fadB.
(12) 3-Oxododecanoyl-CoA <=> Decanoyl-CoA + Acetyl-CoA. Decanoyl-CoA + Acetyl-CoA <=> CoA + 3-Oxododecanoyl-CoA (R04742, EC 2.3.1.16). Catalysed by acetyl-CoA acyltransferase: fadI, fadA.
(13) Decanoyl-CoA <=> trans-Dec-2-enoyl-CoA. Decanoyl-CoA + FAD <=> trans-Dec-2-enoyl-CoA + FADH2 (R04754, EC 1.3.99.-). Catalysed by acyl-CoA dehydrogenase: AT01_1535.
(14) trans-Dec-2-enoyl-CoA <=> (S)-Hydroxydecanoyl-CoA. (S)-Hydroxydecanoyl-CoA <=> trans-Dec-2-enoyl-CoA + H2O (R04744, EC 4.2.1.17). Catalysed by 3-hydroxyacyl-CoA dehydrogenase / enoyl-CoA hydratase / 3-hydroxybutyryl-CoA epimerase: fadJ; 3-hydroxyacyl-CoA dehydrogenase / enoyl-CoA hydratase / 3-hydroxybutyryl-CoA epimerase / enoyl-CoA isomerase: fadB.
(15) (S)-Hydroxydecanoyl-CoA <=> 3-Oxodecanoyl-CoA. Reaction R04743. No gene is listed for this step.
(16) 3-Oxodecanoyl-CoA <=> Octanoyl-CoA + Acetyl-CoA. Octanoyl-CoA + Acetyl-CoA <=> CoA + 3-Oxodecanoyl-CoA (R03778, EC 2.3.1.16). Catalysed by acetyl-CoA acyltransferase: fadI, fadA.
(17) Octanoyl-CoA <=> trans-Oct-2-enoyl-CoA. Octanoyl-CoA + FAD <=> trans-Oct-2-enoyl-CoA + FADH2 (R03777, EC 1.3.99.-). Catalysed by acyl-CoA dehydrogenase: AT01_1535.
(18) trans-Oct-2-enoyl-CoA <=> (S)-3-Hydroxyoctanoyl-CoA. (S)-3-Hydroxyoctanoyl-CoA <=> trans-Oct-2-enoyl-CoA + H2O (R04746, EC 4.2.1.17). Catalysed by 3-hydroxyacyl-CoA dehydrogenase / enoyl-CoA hydratase / 3-hydroxybutyryl-CoA epimerase: fadJ; 3-hydroxyacyl-CoA dehydrogenase / enoyl-CoA hydratase / 3-hydroxybutyryl-CoA epimerase / enoyl-CoA isomerase: fadB.
(19) (S)-3-Hydroxyoctanoyl-CoA <=> 3-Oxooctanoyl-CoA. (S)-3-Hydroxyoctanoyl-CoA + NAD+ <=> 3-Oxooctanoyl-CoA + NADH + H+ (R04745, EC 1.1.1.35). Catalysed by 3-hydroxyacyl-CoA dehydrogenase / enoyl-CoA hydratase / 3-hydroxybutyryl-CoA epimerase: fadJ; 3-hydroxyacyl-CoA dehydrogenase / enoyl-CoA hydratase / 3-hydroxybutyryl-CoA epimerase / enoyl-CoA isomerase: fadB.
(20) 3-Oxooctanoyl-CoA <=> Hexanoyl-CoA + Acetyl-CoA. Hexanoyl-CoA + Acetyl-CoA <=> CoA + 3-Oxooctanoyl-CoA (R04747, EC 2.3.1.16). Catalysed by acetyl-CoA acyltransferase: fadI, fadA.
(21) Hexanoyl-CoA <=> trans-Hex-2-enoyl-CoA. Hexanoyl-CoA + FAD <=> trans-Hex-2-enoyl-CoA + FADH2 (R04751, EC 1.3.99.-). Catalysed by acyl-CoA dehydrogenase: AT01_1535.
(22) trans-Hex-2-enoyl-CoA <=> (S)-Hydroxyhexanoyl-CoA. (S)-Hydroxyhexanoyl-CoA <=> trans-Hex-2-enoyl-CoA + H2O (R04749, EC 4.2.1.17). Catalysed by 3-hydroxyacyl-CoA dehydrogenase / enoyl-CoA hydratase / 3-hydroxybutyryl-CoA epimerase: fadJ; 3-hydroxyacyl-CoA dehydrogenase / enoyl-CoA hydratase / 3-hydroxybutyryl-CoA epimerase / enoyl-CoA isomerase: fadB.
(23) (S)-Hydroxyhexanoyl-CoA <=> 3-Oxohexanoyl-CoA. (S)-Hydroxyhexanoyl-CoA + NAD+ <=> 3-Oxohexanoyl-CoA + NADH + H+ (R04748, EC 1.1.1.35). Catalysed by 3-hydroxyacyl-CoA dehydrogenase / enoyl-CoA hydratase / 3-hydroxybutyryl-CoA epimerase: fadJ; 3-hydroxyacyl-CoA dehydrogenase / enoyl-CoA hydratase / 3-hydroxybutyryl-CoA epimerase / enoyl-CoA isomerase: fadB.
(24) 3-Oxohexanoyl-CoA <=> Butanoyl-CoA + Acetyl-CoA. Acetyl-CoA + Butanoyl-CoA <=> CoA + 3-Oxohexanoyl-CoA (R01177, EC 2.3.1.16). Catalysed by acetyl-CoA acyltransferase: fadI, fadA.
(25) Butanoyl-CoA <=> Crotonoyl-CoA. Butanoyl-CoA + FAD <=> FADH2 + Crotonoyl-CoA (R01175, EC 1.3.99.-). Catalysed by acyl-CoA dehydrogenase: AT01_1535.
(26) Crotonoyl-CoA <=> (S)-3-Hydroxybutanoyl-CoA. (S)-3-Hydroxybutanoyl-CoA <=> Crotonoyl-CoA + H2O (R03026, EC 4.2.1.17). Catalysed by 3-hydroxyacyl-CoA dehydrogenase / enoyl-CoA hydratase / 3-hydroxybutyryl-CoA epimerase: fadJ; 3-hydroxyacyl-CoA dehydrogenase / enoyl-CoA hydratase / 3-hydroxybutyryl-CoA epimerase / enoyl-CoA isomerase: fadB.
(27) (S)-3-Hydroxybutanoyl-CoA <=> Acetoacetyl-CoA. (S)-3-Hydroxybutanoyl-CoA + NAD+ <=> Acetoacetyl-CoA + NADH + H+ (R01975, EC 1.1.1.35). Catalysed by 3-hydroxyacyl-CoA dehydrogenase / enoyl-CoA hydratase / 3-hydroxybutyryl-CoA epimerase: fadJ; 3-hydroxyacyl-CoA dehydrogenase / enoyl-CoA hydratase / 3-hydroxybutyryl-CoA epimerase / enoyl-CoA isomerase: fadB.
(28) Acetoacetyl-CoA <=> Acetyl-CoA. 2 Acetyl-CoA <=> CoA + Acetoacetyl-CoA (R00238, EC 2.3.1.16). Catalysed by acetyl-CoA acyltransferase: fadI, fadA.

## Tetrahydrofolate biosynthesis, GTP => THF (module M00126, complete in this genome)
(1) GTP <=> Formamidopyrimidine nucleoside triphosphate. GTP + H2O <=> Formamidopyrimidine nucleoside triphosphate (R00428, EC 3.5.4.16). Catalysed by GTP cyclohydrolase IA: folE (AT01_3933).
(2) Formamidopyrimidine nucleoside triphosphate <=> 2,5-Diaminopyrimidine nucleoside triphosphate. Formamidopyrimidine nucleoside triphosphate + H2O <=> 2,5-Diaminopyrimidine nucleoside triphosphate + Formate (R05046, EC 3.5.4.16). Catalysed by GTP cyclohydrolase IA: folE.
(3) 2,5-Diaminopyrimidine nucleoside triphosphate <=> 2,5-Diamino-6-(5'-triphosphoryl-3',4'-trihydroxy-2'-oxopentyl)-amino-4-oxopyrimidine (R05048, EC 3.5.4.16). Catalysed by GTP cyclohydrolase IA: folE.
(4) 2,5-Diamino-6-(5'-triphosphoryl-3',4'-trihydroxy-2'-oxopentyl)-amino-4-oxopyrimidine <=> 7,8-Dihydroneopterin 3'-triphosphate. 7,8-Dihydroneopterin 3'-triphosphate + H2O <=> 2,5-Diamino-6-(5'-triphosphoryl-3',4'-trihydroxy-2'-oxopentyl)-amino-4-oxopyrimidine (R04639, EC 3.5.4.16). Catalysed by GTP cyclohydrolase IA: folE.
(5) 7,8-Dihydroneopterin 3'-triphosphate <=> Dihydroneopterin phosphate. 7,8-Dihydroneopterin 3'-triphosphate + H2O <=> Dihydroneopterin phosphate + Diphosphate (R04638, EC 3.6.1.67). Catalysed by dihydroneopterin triphosphate diphosphatase: nudB (AT01_591).
(6) Dihydroneopterin phosphate <=> 7,8-Dihydroneopterin. Reaction R04621. No gene is listed for this step.
  Alternative to steps 5-6: 7,8-Dihydroneopterin 3'-triphosphate <=> 7,8-Dihydroneopterin. 7,8-Dihydroneopterin 3'-triphosphate + 3 H2O <=> 7,8-Dihydroneopterin + 3 Orthophosphate (R04620, EC 3.1.3.1). Catalysed by alkaline phosphatase: AT01_398.
(7) 7,8-Dihydroneopterin <=> 6-(Hydroxymethyl)-7,8-dihydropterin. 7,8-Dihydroneopterin <=> Glycolaldehyde + 6-(Hydroxymethyl)-7,8-dihydropterin (R03504, EC 4.1.2.25). Catalysed by 7,8-dihydroneopterin aldolase/epimerase/oxygenase: folB (AT01_1966).
(8) 6-(Hydroxymethyl)-7,8-dihydropterin <=> 6-Hydroxymethyl-7,8-dihydropterin diphosphate. ATP + 6-(Hydroxymethyl)-7,8-dihydropterin <=> AMP + 6-Hydroxymethyl-7,8-dihydropterin diphosphate (R03503, EC 2.7.6.3). Catalysed by 2-amino-4-hydroxy-6-hydroxymethyldihydropteridine diphosphokinase: folK (AT01_3247).
(9) From the product of step 7: 6-(Hydroxymethyl)-7,8-dihydropterin <=> Dihydropteroate. 6-(Hydroxymethyl)-7,8-dihydropterin + 4-Aminobenzoate <=> Dihydropteroate + H2O (R03066, EC 2.5.1.15). Catalysed by dihydropteroate synthase: folP (AT01_2964).
(10) From the product of step 8: 6-Hydroxymethyl-7,8-dihydropterin diphosphate <=> Dihydropteroate. 6-Hydroxymethyl-7,8-dihydropterin diphosphate + 4-Aminobenzoate <=> Diphosphate + Dihydropteroate (R03067, EC 2.5.1.15). Catalysed by dihydropteroate synthase: folP.
(11) Dihydropteroate <=> Dihydrofolate. ATP + Dihydropteroate + L-Glutamate <=> ADP + Orthophosphate + Dihydrofolate (R02237, EC 6.3.2.12, 6.3.2.17). Catalysed by dihydrofolate synthase / folylpolyglutamate synthase: folC (AT01_1212).
(12) Dihydrofolate <=> Tetrahydrofolate. Tetrahydrofolate + NAD+ <=> Dihydrofolate + NADH + H+ (R00936, EC 1.5.1.3). Catalysed by dihydrofolate reductase: folA (AT01_3141). Alternatively: Tetrahydrofolate + NADP+ <=> Dihydrofolate + NADPH + H+ (R00939, EC 1.5.1.3). Catalysed by dihydrofolate reductase: folA.

## De novo purine biosynthesis, PRPP + glutamine => IMP (module M00048, complete in this genome)
(1) 5-Phospho-alpha-D-ribose 1-diphosphate + L-Glutamine <=> 5-Phosphoribosylamine. 5-Phosphoribosylamine + Diphosphate + L-Glutamate <=> L-Glutamine + 5-Phospho-alpha-D-ribose 1-diphosphate + H2O (R01072, EC 2.4.2.14). Catalysed by amidophosphoribosyltransferase: purF (AT01_1209).
(2) 5-Phosphoribosylamine <=> 5'-Phosphoribosylglycinamide. ATP + 5-Phosphoribosylamine + Glycine <=> ADP + Orthophosphate + 5'-Phosphoribosylglycinamide (R04144, EC 6.3.4.13). Catalysed by phosphoribosylamine---glycine ligase: purD (AT01_2163).
(3) 5'-Phosphoribosylglycinamide <=> 5'-Phosphoribosyl-N-formylglycinamide. 10-Formyltetrahydrofolate + 5'-Phosphoribosylglycinamide <=> Tetrahydrofolate + 5'-Phosphoribosyl-N-formylglycinamide (R04325, EC 2.1.2.2). Catalysed by phosphoribosylglycinamide formyltransferase 1: purN (AT01_3594). Alternatively: Formate + ATP + 5'-Phosphoribosylglycinamide <=> ADP + Orthophosphate + 5'-Phosphoribosyl-N-formylglycinamide (R06974, EC 6.3.1.21). Catalysed by phosphoribosylglycinamide formyltransferase 2: purT (AT01_802).
(4) 5'-Phosphoribosyl-N-formylglycinamide <=> 2-(Formamido)-N1-(5'-phosphoribosyl)acetamidine. ATP + 5'-Phosphoribosyl-N-formylglycinamide + L-Glutamine + H2O <=> ADP + Orthophosphate + 2-(Formamido)-N1-(5'-phosphoribosyl)acetamidine + L-Glutamate (R04463, EC 6.3.5.3). Catalysed by phosphoribosylformylglycinamidine synthase: purL (AT01_3505).
(5) 2-(Formamido)-N1-(5'-phosphoribosyl)acetamidine <=> Aminoimidazole ribotide. ATP + 2-(Formamido)-N1-(5'-phosphoribosyl)acetamidine <=> ADP + Orthophosphate + Aminoimidazole ribotide (R04208, EC 6.3.3.1). Catalysed by phosphoribosylformylglycinamidine cyclo-ligase: purM (AT01_3595).
(6) Aminoimidazole ribotide <=> 5-Carboxyamino-1-(5-phospho-D-ribosyl)imidazole. ATP + Aminoimidazole ribotide + HCO3- <=> ADP + Orthophosphate + 5-Carboxyamino-1-(5-phospho-D-ribosyl)imidazole (R07404, EC 6.3.4.18). Catalysed by 5-(carboxyamino)imidazole ribonucleotide synthase: purK (AT01_1378).
(7) 5-Carboxyamino-1-(5-phospho-D-ribosyl)imidazole <=> 1-(5-Phospho-D-ribosyl)-5-amino-4-imidazolecarboxylate (R07405, EC 5.4.99.18). Catalysed by 5-(carboxyamino)imidazole ribonucleotide mutase: purE (AT01_1377).
(8) 1-(5-Phospho-D-ribosyl)-5-amino-4-imidazolecarboxylate <=> 1-(5'-Phosphoribosyl)-5-amino-4-(N-succinocarboxamide)-imidazole. ATP + 1-(5-Phospho-D-ribosyl)-5-amino-4-imidazolecarboxylate + L-Aspartate <=> ADP + Orthophosphate + 1-(5'-Phosphoribosyl)-5-amino-4-(N-succinocarboxamide)-imidazole (R04591, EC 6.3.2.6). Catalysed by phosphoribosylaminoimidazole-succinocarboxamide synthase: purC (AT01_3606).
(9) 1-(5'-Phosphoribosyl)-5-amino-4-(N-succinocarboxamide)-imidazole <=> 1-(5'-Phosphoribosyl)-5-amino-4-imidazolecarboxamide. 1-(5'-Phosphoribosyl)-5-amino-4-(N-succinocarboxamide)-imidazole <=> Fumarate + 1-(5'-Phosphoribosyl)-5-amino-4-imidazolecarboxamide (R04559, EC 4.3.2.2). Catalysed by adenylosuccinate lyase: purB (AT01_858).
(10) 1-(5'-Phosphoribosyl)-5-amino-4-imidazolecarboxamide <=> 1-(5'-Phosphoribosyl)-5-formamido-4-imidazolecarboxamide. 10-Formyltetrahydrofolate + 1-(5'-Phosphoribosyl)-5-amino-4-imidazolecarboxamide <=> Tetrahydrofolate + 1-(5'-Phosphoribosyl)-5-formamido-4-imidazolecarboxamide (R04560, EC 2.1.2.3). Catalysed by phosphoribosylaminoimidazolecarboxamide formyltransferase / IMP cyclohydrolase: purH (AT01_2162).
(11) 1-(5'-Phosphoribosyl)-5-formamido-4-imidazolecarboxamide <=> IMP. IMP + H2O <=> 1-(5'-Phosphoribosyl)-5-formamido-4-imidazolecarboxamide (R01127, EC 3.5.4.10). Catalysed by phosphoribosylaminoimidazolecarboxamide formyltransferase / IMP cyclohydrolase: purH.

## Pentose phosphate pathway (Pentose phosphate cycle) (module M00004, complete in this genome)
(1) beta-D-Glucose 6-phosphate <=> D-Glucono-1,5-lactone 6-phosphate. beta-D-Glucose 6-phosphate + NADP+ <=> D-Glucono-1,5-lactone 6-phosphate + NADPH + H+ (R02736, EC 1.1.1.363, 1.1.1.49). Catalysed by glucose-6-phosphate 1-dehydrogenase: zwf (AT01_578). Alternatively: beta-D-Glucose 6-phosphate + NAD+ <=> D-Glucono-1,5-lactone 6-phosphate + NADH + H+ (R10907, EC 1.1.1.363). Catalysed by glucose-6-phosphate 1-dehydrogenase: zwf.
(2) D-Glucono-1,5-lactone 6-phosphate <=> 6-Phospho-D-gluconate. D-Glucono-1,5-lactone 6-phosphate + H2O <=> 6-Phospho-D-gluconate (R02035, EC 3.1.1.31). Catalysed by 6-phosphogluconolactonase: AT01_3843.
(3) 6-Phospho-D-gluconate <=> D-Ribulose 5-phosphate. 6-Phospho-D-gluconate + NADP+ <=> D-Ribulose 5-phosphate + CO2 + NADPH + H+ (R01528, EC 1.1.1.44). Catalysed by 6-phosphogluconate dehydrogenase: gnd (AT01_3989). Alternatively: 6-Phospho-D-gluconate + NAD+ <=> D-Ribulose 5-phosphate + CO2 + NADH + H+ (R10221, EC 1.1.1.343). Catalysed by 6-phosphogluconate dehydrogenase: gnd.
(4) D-Ribulose 5-phosphate <=> D-Xylulose 5-phosphate (R01529, EC 5.1.3.1). Catalysed by ribulose-phosphate 3-epimerase: rpe (AT01_2704).
(5) From the product of step 3: D-Ribulose 5-phosphate <=> D-Ribose 5-phosphate. D-Ribose 5-phosphate <=> D-Ribulose 5-phosphate (R01056, EC 5.3.1.6). Catalysed by ribose 5-phosphate isomerase A: rpiA (AT01_1728).
(6) D-Ribose 5-phosphate + D-Xylulose 5-phosphate <=> Sedoheptulose 7-phosphate + D-Glyceraldehyde 3-phosphate. Sedoheptulose 7-phosphate + D-Glyceraldehyde 3-phosphate <=> D-Ribose 5-phosphate + D-Xylulose 5-phosphate (R01641, EC 2.2.1.1). Catalysed by transketolase: tkt (AT01_1737).
(7) Sedoheptulose 7-phosphate + D-Glyceraldehyde 3-phosphate <=> D-Erythrose 4-phosphate + D-Fructose 6-phosphate (R08575, EC 2.2.1.2). Catalysed by transaldolase: tal (AT01_3121).
(8) D-Erythrose 4-phosphate + D-Xylulose 5-phosphate <=> D-Fructose 6-phosphate + D-Glyceraldehyde 3-phosphate. D-Fructose 6-phosphate + D-Glyceraldehyde 3-phosphate <=> D-Erythrose 4-phosphate + D-Xylulose 5-phosphate (R01067, EC 2.2.1.1). Catalysed by transketolase: tkt.
(9) D-Fructose 6-phosphate <=> alpha-D-Glucose 6-phosphate. alpha-D-Glucose 6-phosphate <=> D-Fructose 6-phosphate (R13199, EC 5.3.1.9). Catalysed by glucose-6-phosphate isomerase: pgi (AT01_2145).
(10) alpha-D-Glucose 6-phosphate <=> beta-D-Glucose 6-phosphate (R02739, EC 5.1.3.15, 5.3.1.9). Catalysed by glucose-6-phosphate 1-epimerase: AT01_546; glucose-6-phosphate isomerase: pgi.

## Citrate cycle (TCA cycle, Krebs cycle) (module M00009, complete in this genome)
(1) Acetyl-CoA + Oxaloacetate <=> Citrate. Citrate + CoA <=> Acetyl-CoA + H2O + Oxaloacetate (R00351, EC 2.3.3.1). Catalysed by citrate synthase: gltA (AT01_3798).
(2) Citrate <=> Isocitrate. Citrate <=> cis-Aconitate + H2O (R01325, EC 4.2.1.3). Catalysed by aconitate hydratase: acnA (AT01_485); aconitate hydratase 2 / 2-methylisocitrate dehydratase: acnB (AT01_3231). Then: Isocitrate <=> cis-Aconitate + H2O (R01900, EC 4.2.1.3). Catalysed by aconitate hydratase: acnA; aconitate hydratase 2 / 2-methylisocitrate dehydratase: acnB. Alternatively: Citrate <=> Isocitrate (R01324, EC 4.2.1.3). Catalysed by aconitate hydratase: acnA; aconitate hydratase 2 / 2-methylisocitrate dehydratase: acnB.
(3) Isocitrate <=> 2-Oxoglutarate. Isocitrate + NADP+ <=> Oxalosuccinate + NADPH + H+ (R01899, EC 1.1.1.42). Catalysed by isocitrate dehydrogenase: icd (AT01_853). Then: Oxalosuccinate <=> 2-Oxoglutarate + CO2 (R00268, EC 1.1.1.42). Catalysed by isocitrate dehydrogenase: icd. Alternatively: Isocitrate + NADP+ <=> 2-Oxoglutarate + CO2 + NADPH + H+ (R00267, EC 1.1.1.42). Catalysed by isocitrate dehydrogenase: icd.
(4) 2-Oxoglutarate + Enzyme N6-(lipoyl)lysine => [Dihydrolipoyllysine-residue succinyltransferase] S-succinyldihydrolipoyllysine. 2-Oxoglutarate + Thiamin diphosphate <=> 3-Carboxy-1-hydroxypropyl-ThPP + CO2 (R00621, EC 1.2.4.2). Catalysed by 2-oxoglutarate dehydrogenase E1 component: sucA (AT01_3803). Then: 3-Carboxy-1-hydroxypropyl-ThPP + Enzyme N6-(lipoyl)lysine <=> [Dihydrolipoyllysine-residue succinyltransferase] S-succinyldihydrolipoyllysine + Thiamin diphosphate (R03316, EC 1.2.4.2). Catalysed by 2-oxoglutarate dehydrogenase E1 component: sucA. Alternatively: 2-Oxoglutarate + Enzyme N6-(lipoyl)lysine <=> [Dihydrolipoyllysine-residue succinyltransferase] S-succinyldihydrolipoyllysine + CO2 (R01700, EC 1.2.4.2). Catalysed by 2-oxoglutarate dehydrogenase E1 component: sucA.
(5) [Dihydrolipoyllysine-residue succinyltransferase] S-succinyldihydrolipoyllysine => Succinyl-CoA + Enzyme N6-(dihydrolipoyl)lysine. Succinyl-CoA + Enzyme N6-(dihydrolipoyl)lysine <=> CoA + [Dihydrolipoyllysine-residue succinyltransferase] S-succinyldihydrolipoyllysine (R02570, EC 2.3.1.61). Catalysed by 2-oxoglutarate dehydrogenase E2 component (dihydrolipoamide succinyltransferase): sucB (AT01_3804).
